A KEGG organism pathway
Organism: Micrococcus sp. HOU01 (Prokaryotes > Bacteria > Actinomycetota > Micrococcus)
Genes are placed on KEGG's reference pathway by orthology. The organism may not use every step.
Only part of this genome's gene assignments is listed here.

Reactions:
- Glycine <=> L-Serine. 5,10-Methylenetetrahydrofolate + Glycine + H2O <=> Tetrahydrofolate + L-Serine (R00945, EC 2.1.2.1). Catalysed by glycine hydroxymethyltransferase: glyA (SOY78_10410).

The pathway described above: Cyanoamino acid metabolism - Micrococcus sp. HOU01
KEGG pathway micu00460
Class: Metabolism > Metabolism of other amino acids
